One subsystem of Photorhabdus luminescens subsp. laumondii TTO1 SEED model (ModelSEED/ProjectNotebooks), a genome-scale metabolic model of Photorhabdus laumondii subsp. laumondii TTO1: 4 reactions and 4 genes.

1. (R)-S-Lactoylglutathione methylglyoxal-lyase (isomerizing), EC 4.4.1.5
   (R)-S-Lactoylglutathione <-> GSH + 2-Oxopropanal  (cytosol)
   Genes: peg.2461

2. (S)-lactaldehyde:NAD+ oxidoreductase, EC 1.2.1.22
   H2O + NAD + L-Lactaldehyde <-> NADH + 2 H+ + L-Lactate  (cytosol)
   Genes: peg.3569

3. S-(2-Hydroxyacyl)glutathione hydrolase, EC 3.1.2.6
   H2O + (R)-S-Lactoylglutathione -> GSH + H+ + D-Lactate  (cytosol)
   Genes: peg.900

4. Glycerone-phosphate phospho-lyase, EC 4.2.3.3
   Glycerone-phosphate -> Phosphate + H+ + 2-Oxopropanal  (cytosol)
   Genes: peg.1683

Subsystem: Methylglyoxal Metabolism